iML1515_RBA (SchubertP/DeleteriousGenes): Methionine Metabolism
Organism: Escherichia coli str. K-12 substr. MG1655
23 reactions and 18 genes.

1. Homoserine O-succinyltransferase, EC 2.3.1.46
   L-Homoserine + Succinyl-CoA => CoA + O-Succinyl-L-homoserine + fwd efficiency HSST_enzyme  (cytosol)
   Genes: metA [b4013]

2. O-succinylhomoserine lyase (L-cysteine), EC 2.5.1.48
   L-Cysteine + O-Succinyl-L-homoserine => L-Cystathionine + H+ + Succinate + fwd efficiency SHSL1_enzyme  (cytosol)
   Genes: metB [b3939]

3. Cystathionine b-lyase (iso1), EC 4.4.1.8
   L-Cystathionine + H2O => L-Homocysteine + Ammonium + Pyruvate + fwd efficiency CYSTL_iso1_enzyme  (cytosol)
   Genes: malY [b1622]

4. Homocysteine S-methyltransferase, EC 2.1.1.10
   S-Adenosyl-L-methionine + L-Homocysteine => S-Adenosyl-L-homocysteine + H+ + L-Methionine + fwd efficiency HCYSMT_enzyme  (cytosol)
   Genes: mmuM [b0261]

5. S-adenosylhomocysteine nucleosidase, EC 3.2.2.9
   S-Adenosyl-L-homocysteine + H2O => Adenine + S-Ribosyl-L-homocysteine + fwd efficiency AHCYSNS_enzyme  (cytosol)
   Genes: mtn [b0159]

6. S-ribosylhomocysteine cleavage enzyme, EC 4.4.1.21
   S-Ribosyl-L-homocysteine => 4,5-dihydroxy-2,3-pentanedione + L-Homocysteine + fwd efficiency RHCCE_enzyme  (cytosol)
   Genes: luxS [b2687]

7. Autoinducer-2 kinase
   ATP + 4,5-dihydroxy-2,3-pentanedione => ADP + (4S)-4-hydroxy-5-phosphonooxypentane-2,3-dione + H+ + fwd efficiency AI2K_enzyme  (cytosol)
   Genes: lsrK [b1511]

8. Phospho-AI-2 isomerase
   (4S)-4-hydroxy-5-phosphonooxypentane-2,3-dione => 3-hydroxy-5-phosphonooxypentane-2,4-dione + fwd efficiency PAI2I_enzyme  (cytosol)
   Genes: lsrG [b1518]

9. 3-hydroxy-2,4-pentadione 5-phosphate thiolase
   CoA + 3-hydroxy-5-phosphonooxypentane-2,4-dione => Acetyl-CoA + Dihydroxyacetone phosphate + fwd efficiency PAI2T_enzyme  (cytosol)
   Genes: lsrF [b1517]

10. L-amino acid N-acyltransferase
   Acetyl-CoA + L-Methionine + rev efficiency METNA_enzyme <=> N-Acetylmethionine + CoA + H+ + fwd efficiency METNA_enzyme  (cytosol)
   Genes: mnaT [b1448]

11. 4,5-dihydroxy-2,3-pentanedione cyclization (spontaneous)
   4,5-dihydroxy-2,3-pentanedione => (2R,4S)-2-methyl-2,4-dihydroxydihydrofuran-3-one  (cytosol)

12. (2R,4S)-2-methyl-2,3,3,4-tetrahydroxytetrahydrofuran synthesis (spontaneous)
   H2O + (2R,4S)-2-methyl-2,4-dihydroxydihydrofuran-3-one => (2R,4S)-2-methyl-2,3,3,4-tetrahydroxytetrahydrofuran  (cytosol)

13. Homocysteine Methyltransferase, EC 2.1.1.10
   L-Homocysteine + S-Methyl-L-methionine => H+ + 2 L-Methionine + fwd efficiency HCYSMT2_enzyme  (cytosol)
   Genes: mmuM [b0261]

14. Methionine adenosyltransferase, EC 2.5.1.6
   ATP + H2O + L-Methionine => S-Adenosyl-L-methionine + Phosphate + Diphosphate + fwd efficiency METAT_enzyme  (cytosol)
   Genes: metK [b2942]

15. Methionine oxidation (spontaneous)
   Hydrogen peroxide + L-Methionine => H2O + L-Methionine Sulfoxide  (cytosol)

16. L-methionine-S-oxide reductase (iso1), EC 1.8.4.13, 1.8.4.14
   L-Methionine Sulfoxide + Reduced thioredoxin => H2O + L-Methionine + Oxidized thioredoxin + fwd efficiency METSOXR1_iso1_enzyme  (cytosol)
   Genes: bisC [b3551]

17. Methionine oxidation 2 (spontaneous)
   Hydrogen peroxide + L-Methionine => H2O + L-methionine-R-sulfoxide  (cytosol)

18. L-methionine-R-sulfoxide reductase (iso1), EC 1.8.4.14
   L-methionine-R-sulfoxide + Reduced thioredoxin => H2O + L-Methionine + Oxidized thioredoxin + fwd efficiency METSOXR2_iso1_enzyme  (cytosol)
   Genes: msrB [b1778]

19. L-methionine-R-sulfoxide reductase (iso2), EC 1.8.4.14
   L-methionine-R-sulfoxide + Reduced thioredoxin => H2O + L-Methionine + Oxidized thioredoxin + fwd efficiency METSOXR2_iso2_enzyme  (cytosol)
   Genes: msrC [b1832]

20. L-methionine-S-oxide reductase (iso2), EC 1.8.4.13, 1.8.4.14
   L-Methionine Sulfoxide + Reduced thioredoxin => H2O + L-Methionine + Oxidized thioredoxin + fwd efficiency METSOXR1_iso2_enzyme  (cytosol)
   Genes: msrA [b4219]

21. Methionine synthase (iso1), EC 2.1.1.13
   5-Methyltetrahydrofolate + L-Homocysteine => H+ + L-Methionine + 5,6,7,8-Tetrahydrofolate + fwd efficiency METS_iso1_enzyme  (cytosol)
   Genes: metE [b3829]

22. Methionine synthase (iso2), EC 2.1.1.13
   5-Methyltetrahydrofolate + L-Homocysteine => H+ + L-Methionine + 5,6,7,8-Tetrahydrofolate + fwd efficiency METS_iso2_enzyme  (cytosol)
   Genes: metH [b4019]

23. Cystathionine b-lyase (iso2), EC 4.4.1.8
   L-Cystathionine + H2O => L-Homocysteine + Ammonium + Pyruvate + fwd efficiency CYSTL_iso2_enzyme  (cytosol)
   Genes: metC [b3008]

Genes: mmuM, metA, luxS, metK, mtn, metB, lsrK, lsrG, mnaT, lsrF, malY, metC, metE, metH, bisC, msrA, msrB, msrC